One subsystem of AGORA2 Pediococcus acidilactici DSM 20284, a genome-scale metabolic model of Pediococcus acidilactici DSM 20284, version 2.01: 4 reactions and 4 genes.
Reactions are grouped by the subsystem they have in other AGORA2 strains.

1. Adenine Phosphoribosyltransferase, EC 2.4.2.7, 2.4.2.8
   Adenine + 5-Phospho-alpha-D-ribose 1-diphosphate -> AMP + Diphosphate  (cytoplasm)
   Genes: 862514.3.peg.562

2. Guanine Phosphoribosyltransferase, EC 2.4.2.22, 2.4.2.7, 2.4.2.8
   Guanine + 5-Phospho-alpha-D-ribose 1-diphosphate -> GMP + Diphosphate  (cytoplasm)
   Genes: 862514.3.peg.974

3. Hypoxanthine Phosphoribosyltransferase (Hypoxanthine), EC 2.4.2.8
   Hypoxanthine + 5-Phospho-alpha-D-ribose 1-diphosphate -> IMP + Diphosphate  (cytoplasm)
   Genes: 862514.3.peg.974

4. uracil phosphoribosyltransferase, EC 2.4.2.9
   5-Phospho-alpha-D-ribose 1-diphosphate + uracil -> Diphosphate + UMP  (cytoplasm)
   Genes: 862514.3.peg.376 or (862514.3.peg.376 and 862514.3.peg.752)

Subsystem: Nucleotide salvage pathway